AGORA2 Streptococcus sanguinis SK160: Starch and sucrose metabolism
Organism: Streptococcus sanguinis SK160
18 reactions and 15 genes.

1. Amylomaltase (maltotriose) (AMALT1), EC 2.4.1.25
   Maltose + maltotriose → D-glucose + Maltotetraose  (cytosol)
   Genes: HMPREF9384_RS07945

2. beta-glucosidase (methyl-alpha-D-glucoside) (MADGBG), EC 3.2.1.21
   H2O + alpha-Methyl-D-glucoside ⇌ D-glucose + methanol  (cytosol)
   Genes: HMPREF9384_RS03190 or HMPREF9384_RS09115

3. beta-glucosidase (MBDGBG), EC 3.2.1.21
   H2O + beta-Methylglucoside ⇌ D-glucose + methanol  (cytosol)
   Genes: HMPREF9384_RS03190 or HMPREF9384_RS09115

4. Sucrose:sucrose 1F-beta-D-fructosyltransferase (S1FBFRCTSLT)
   2 Sucrose ⇌ 1F-beta-D-Fructosylsucrose + D-glucose  (cytosol)
   Genes: HMPREF9384_RS08485 or WP_002911293.1

5. Amylomaltase (maltotetraose) (AMALT2), EC 2.4.1.25
   Maltose + Maltotetraose → D-glucose + maltopentaose  (cytosol)
   Genes: HMPREF9384_RS07945

6. Amylomaltase (maltopentaose) (AMALT3), EC 2.4.1.25
   Maltose + maltopentaose → D-glucose + Maltohexaose  (cytosol)
   Genes: HMPREF9384_RS07945

7. Amylomaltase (maltohexaose) (AMALT4), EC 2.4.1.25
   Maltose + Maltohexaose → D-glucose + maltoheptaose  (cytosol)
   Genes: HMPREF9384_RS07945

8. Maltodextrin phosphorylase (maltoheptaose) (MLTP3), EC 2.4.1.1
   maltoheptaose + phosphate ⇌ D-Glucose 1-phosphate + Maltohexaose  (cytosol)
   Genes: WP_002911417.1 or HMPREF9384_RS07940

9. 3 phospho D glyceroyl phosphate alpha D glucose 1 phosphate 6 phosphotransferase (G16BPS)
   3-Phospho-D-glyceroyl phosphate + D-Glucose 1-phosphate ⇌ 3-Phospho-D-glycerate + Alpha-D-Glucose 1,6-bisphosphate  (cytosol)
   Genes: HMPREF9384_RS04565

10. Maltodextrin phosphorylase (maltopentaose) (MLTP1), EC 2.4.1.1
   maltopentaose + phosphate ⇌ D-Glucose 1-phosphate + Maltotetraose  (cytosol)
   Genes: WP_002911417.1 or HMPREF9384_RS07940

11. Maltodextrin phosphorylase (maltohexaose) (MLTP2), EC 2.4.1.1
   Maltohexaose + phosphate ⇌ D-Glucose 1-phosphate + maltopentaose  (cytosol)
   Genes: WP_002911417.1 or HMPREF9384_RS07940

12. 1,4-beta-D-Glucan glucohydrolase (BGLA), EC 3.2.1.21
   cellobiose + H2O → 2 D-glucose  (cytosol)
   Genes: HMPREF9384_RS03190 or HMPREF9384_RS09115

13. beta-fructofuranosidase (FFSD), EC 3.2.1.26
   H2O + Sucrose 6-phosphate → D-Fructose + D-Glucose 6-phosphate  (cytosol)
   Genes: HMPREF9384_RS06840

14. glycogen synthase (ADPGlc) (GLCS1), EC 2.4.1.21
   ADP alpha-D-glucoside(2-) → ADP + Glycogen + H+  (cytosol)
   Genes: HMPREF9384_RS04945

15. glycogen phosphorylase (GLCP)
   Glycogen + phosphate → D-Glucose 1-phosphate  (cytosol)
   Genes: (WP_002911417.1 or HMPREF9384_RS07940) or (HMPREF9384_RS04940 or WP_002912072.1)

16. maltose-6-phosphate hydrolase (MALT6PH), EC 3.2.1.122
   H2O + Maltose 6-phosphate → D-Glucose 6-phosphate + D-glucose  (cytosol)

17. maltose O-acetyltransferase (MALTATr), EC 2.3.1.79
   Acetyl-CoA + Maltose ⇌ Acetyl-maltose + CoA  (cytosol)
   Genes: HMPREF9384_RS05270 or HMPREF9384_RS03020

18. trehalose-6-phosphate hydrolase (TRE6PH), EC 3.2.1.93
   H2O + alpha,alpha-Trehalose 6-phosphate → D-Glucose 6-phosphate + D-glucose  (cytosol)
   Genes: HMPREF9384_RS00435